AGORA 1.03 Bacillus clausii KSM-K16: Transport, extracellular (part 2 of 2)
Organism: Bacillus clausii KSM-K16
180 reactions and 219 genes.

- Glycerol [cytosol] <=> Glycerol [extracellular space]. Glycerol Transport via Channel, encoded by g.2880.peg.2460.
- ATP [cytosol] + Glycyl-L-glutamine [extracellular space] + Water [cytosol] => ADP [cytosol] + Glycyl-L-glutamine [cytosol] + proton [cytosol] + hydrogenphosphate [cytosol]. Glycyl-L-glutamine transport via ABC system, encoded by (g.2880.peg.3274 or g.2880.peg.3163 or g.2880.peg.1160 or g.2880.peg.2334 or g.2880.peg.4164 or g.2880.peg.619 or g.2880.peg.4081 or g.2880.peg.2629 or g.2880.peg.565) or (g.2880.peg.3071 or g.2880.peg.2294 or g.2880.peg.265 or g.2880.peg.4185 or g.2880.peg.1675 or g.2880.peg.1199) or (g.2880.peg.3409 or g.2880.peg.1977 or g.2880.peg.3170 or g.2880.peg.4200 or g.2880.peg.2244 or g.2880.peg.418 or g.2880.peg.3490 or g.2880.peg.163 or g.2880.peg.2796) or (g.2880.peg.115 or g.2880.peg.3065) or (g.2880.peg.4274 or g.2880.peg.2742 or g.2880.peg.1265 or g.2880.peg.3945 or g.2880.peg.3767 or g.2880.peg.2930 or g.2880.peg.2861 or g.2880.peg.489 or g.2880.peg.393 or g.2880.peg.1965 or g.2880.peg.1891).
- ATP [cytosol] + Glycyl-L-glutamate [extracellular space] + Water [cytosol] => ADP [cytosol] + Glycyl-L-glutamate [cytosol] + proton [cytosol] + hydrogenphosphate [cytosol]. Glycyl-L-glutamate transport via ABC system, encoded by (g.2880.peg.4164 or g.2880.peg.619 or g.2880.peg.2629 or g.2880.peg.4081 or g.2880.peg.565 or g.2880.peg.3274 or g.2880.peg.3163 or g.2880.peg.1160 or g.2880.peg.2334) or (g.2880.peg.3071 or g.2880.peg.2294 or g.2880.peg.265 or g.2880.peg.4185 or g.2880.peg.1675 or g.2880.peg.1199) or (g.2880.peg.1977 or g.2880.peg.3409 or g.2880.peg.4200 or g.2880.peg.3170 or g.2880.peg.2244 or g.2880.peg.3490 or g.2880.peg.418 or g.2880.peg.163 or g.2880.peg.2796) or (g.2880.peg.115 or g.2880.peg.3065) or (g.2880.peg.2861 or g.2880.peg.2930 or g.2880.peg.1891 or g.2880.peg.1965 or g.2880.peg.393 or g.2880.peg.489 or g.2880.peg.4274 or g.2880.peg.2742 or g.2880.peg.3945 or g.2880.peg.3767 or g.2880.peg.1265).
- Glycylleucine [extracellular space] + proton [extracellular space] => Glycylleucine [cytosol] + proton [cytosol]. Transport of Glycylleucine by the Apical Pept1 Amino Acid Transporters, encoded by (g.2880.peg.619 or g.2880.peg.4081 or g.2880.peg.565 or g.2880.peg.2629 or g.2880.peg.4164 or g.2880.peg.2334 or g.2880.peg.1160 or g.2880.peg.3274 or g.2880.peg.3163) or (g.2880.peg.4185 or g.2880.peg.1199 or g.2880.peg.1675 or g.2880.peg.265 or g.2880.peg.2294 or g.2880.peg.3071) or (g.2880.peg.2244 or g.2880.peg.163 or g.2880.peg.2796 or g.2880.peg.3490 or g.2880.peg.418 or g.2880.peg.1977 or g.2880.peg.3409 or g.2880.peg.4200 or g.2880.peg.3170) or (g.2880.peg.3065 or g.2880.peg.115) or (g.2880.peg.393 or g.2880.peg.489 or g.2880.peg.1891 or g.2880.peg.1965 or g.2880.peg.2930 or g.2880.peg.2861 or g.2880.peg.3945 or g.2880.peg.3767 or g.2880.peg.1265 or g.2880.peg.4274 or g.2880.peg.2742).
- ATP [cytosol] + Glycyl-L-methionine [extracellular space] + Water [cytosol] => ADP [cytosol] + Glycyl-L-methionine [cytosol] + proton [cytosol] + hydrogenphosphate [cytosol]. Glycyl-L-methionine transport via ABC system, encoded by (g.2880.peg.2334 or g.2880.peg.1160 or g.2880.peg.3274 or g.2880.peg.3163 or g.2880.peg.619 or g.2880.peg.565 or g.2880.peg.4081 or g.2880.peg.2629 or g.2880.peg.4164) or (g.2880.peg.4185 or g.2880.peg.1675 or g.2880.peg.1199 or g.2880.peg.3071 or g.2880.peg.265 or g.2880.peg.2294) or (g.2880.peg.2796 or g.2880.peg.163 or g.2880.peg.3490 or g.2880.peg.418 or g.2880.peg.2244 or g.2880.peg.3170 or g.2880.peg.4200 or g.2880.peg.3409 or g.2880.peg.1977) or (g.2880.peg.3065 or g.2880.peg.115) or (g.2880.peg.2930 or g.2880.peg.2861 or g.2880.peg.489 or g.2880.peg.393 or g.2880.peg.1965 or g.2880.peg.1891 or g.2880.peg.4274 or g.2880.peg.2742 or g.2880.peg.1265 or g.2880.peg.3767 or g.2880.peg.3945).
- ATP [cytosol] + Glycylphenylalanine [extracellular space] + Water [cytosol] => ADP [cytosol] + Glycylphenylalanine [cytosol] + proton [cytosol] + hydrogenphosphate [cytosol]. Glycyl-L-phenylalanine transport via ABC system, encoded by (g.2880.peg.3163 or g.2880.peg.3274 or g.2880.peg.2334 or g.2880.peg.1160 or g.2880.peg.4164 or g.2880.peg.565 or g.2880.peg.2629 or g.2880.peg.4081 or g.2880.peg.619) or (g.2880.peg.2294 or g.2880.peg.265 or g.2880.peg.3071 or g.2880.peg.4185 or g.2880.peg.1199 or g.2880.peg.1675) or (g.2880.peg.4200 or g.2880.peg.3170 or g.2880.peg.1977 or g.2880.peg.3409 or g.2880.peg.3490 or g.2880.peg.418 or g.2880.peg.163 or g.2880.peg.2796 or g.2880.peg.2244) or (g.2880.peg.3065 or g.2880.peg.115) or (g.2880.peg.1891 or g.2880.peg.1965 or g.2880.peg.393 or g.2880.peg.489 or g.2880.peg.2861 or g.2880.peg.2930 or g.2880.peg.3767 or g.2880.peg.3945 or g.2880.peg.1265 or g.2880.peg.4274 or g.2880.peg.2742).
- ATP [cytosol] + Glycylproline [extracellular space] + Water [cytosol] => ADP [cytosol] + Glycylproline [cytosol] + proton [cytosol] + hydrogenphosphate [cytosol]. Glycyl-L-proline transport via ABC system, encoded by (g.2880.peg.4164 or g.2880.peg.4081 or g.2880.peg.565 or g.2880.peg.2629 or g.2880.peg.619 or g.2880.peg.3163 or g.2880.peg.3274 or g.2880.peg.2334 or g.2880.peg.1160) or (g.2880.peg.3071 or g.2880.peg.2294 or g.2880.peg.265 or g.2880.peg.4185 or g.2880.peg.1675 or g.2880.peg.1199) or (g.2880.peg.418 or g.2880.peg.3490 or g.2880.peg.2796 or g.2880.peg.163 or g.2880.peg.2244 or g.2880.peg.4200 or g.2880.peg.3170 or g.2880.peg.1977 or g.2880.peg.3409) or (g.2880.peg.115 or g.2880.peg.3065) or (g.2880.peg.2930 or g.2880.peg.2861 or g.2880.peg.393 or g.2880.peg.489 or g.2880.peg.1891 or g.2880.peg.1965 or g.2880.peg.2742 or g.2880.peg.4274 or g.2880.peg.3945 or g.2880.peg.3767 or g.2880.peg.1265).
- ATP [cytosol] + Glycyl-L-tyrosine [extracellular space] + Water [cytosol] => ADP [cytosol] + Glycyl-L-tyrosine [cytosol] + proton [cytosol] + hydrogenphosphate [cytosol]. Glycyl-L-tyrosine transport via ABC system, encoded by (g.2880.peg.2629 or g.2880.peg.565 or g.2880.peg.4081 or g.2880.peg.619 or g.2880.peg.4164 or g.2880.peg.1160 or g.2880.peg.2334 or g.2880.peg.3163 or g.2880.peg.3274) or (g.2880.peg.265 or g.2880.peg.2294 or g.2880.peg.3071 or g.2880.peg.4185 or g.2880.peg.1675 or g.2880.peg.1199) or (g.2880.peg.2244 or g.2880.peg.163 or g.2880.peg.2796 or g.2880.peg.3490 or g.2880.peg.418 or g.2880.peg.3409 or g.2880.peg.1977 or g.2880.peg.3170 or g.2880.peg.4200) or (g.2880.peg.3065 or g.2880.peg.115) or (g.2880.peg.3767 or g.2880.peg.3945 or g.2880.peg.1265 or g.2880.peg.4274 or g.2880.peg.2742 or g.2880.peg.393 or g.2880.peg.489 or g.2880.peg.1891 or g.2880.peg.1965 or g.2880.peg.2930 or g.2880.peg.2861).
- Glycine [extracellular space] + proton [extracellular space] <=> Glycine [cytosol] + proton [cytosol]. Glycine Reversible Transport via Proton Symport, no gene assigned.
- Guanine [extracellular space] + proton [extracellular space] => Guanine [cytosol] + proton [cytosol]. guanine transport in via proton symport, no gene assigned.
- Water [extracellular space] <=> Water [cytosol]. H2O Transport via Diffusion, encoded by unknown gene.
- Hydrogen sulfide [extracellular space] <=> Hydrogen sulfide [cytosol]. h2s transport (diffusion), no gene assigned.
- ATP [cytosol] + Water [cytosol] + Protoheme [extracellular space] => ADP [cytosol] + proton [cytosol] + Protoheme [cytosol] + hydrogenphosphate [cytosol]. Heme transport via ABC system (EC 3.6.3.41), no gene assigned.
- ATP [cytosol] + Water [cytosol] + hexanesulfonate [extracellular space] => ADP [cytosol] + proton [cytosol] + hexanesulfonate [cytosol] + hydrogenphosphate [cytosol]. hexanesulfonate transport via ABC system, encoded by (g.2880.peg.2752 or g.2880.peg.3941 or g.2880.peg.3171) and g.2880.peg.3384 and unknown gene.
- ATP [cytosol] + Water [cytosol] + Hg2+ [cytosol] => ADP [cytosol] + proton [cytosol] + Hg2+ [extracellular space] + hydrogenphosphate [cytosol]. Mercury (Hg+2) ABC transporter, encoded by g.2880.peg.1959 or g.2880.peg.2605 or g.2880.peg.2017.
- proton [extracellular space] + L-histidine [extracellular space] <=> proton [cytosol] + L-histidine [cytosol]. L-histidine reversible transport via proton symport, no gene assigned.
- Hypoxanthine [extracellular space] <=> Hypoxanthine [cytosol]. Hypoxanthine Transport, encoded by g.2880.peg.403.
- proton [extracellular space] + L-isoleucine [extracellular space] <=> proton [cytosol] + L-isoleucine [cytosol]. L-isoleucine reversible transport via proton symport, encoded by g.2880.peg.3651.
- ATP [cytosol] + Water [cytosol] + Isethionic acid [extracellular space] => ADP [cytosol] + proton [cytosol] + Isethionic acid [cytosol] + hydrogenphosphate [cytosol]. isethionate transport via ABC system, encoded by unknown gene and (g.2880.peg.3941 or g.2880.peg.3171 or g.2880.peg.2752) and g.2880.peg.3384.
- ATP [cytosol] + Water [cytosol] + Lactose [extracellular space] => ADP [cytosol] + proton [cytosol] + Lactose [cytosol] + hydrogenphosphate [cytosol]. lactose transport via ABC system (import), encoded by (g.2880.peg.3902 or g.2880.peg.3157) and (g.2880.peg.3834 or g.2880.peg.3355) and (g.2880.peg.3259 or g.2880.peg.3612).
- L-cysteate(1-) [extracellular space] + ATP [cytosol] + Water [cytosol] => L-cysteate(1-) [cytosol] + ADP [cytosol] + proton [cytosol] + hydrogenphosphate [cytosol]. L-cysteate transport via ABC system, encoded by g.2880.peg.3384 and (g.2880.peg.3171 or g.2880.peg.3941 or g.2880.peg.2752) and unknown gene.
- proton [extracellular space] + L-leucine [extracellular space] <=> proton [cytosol] + L-leucine [cytosol]. L-leucine reversible transport via proton symport, encoded by g.2880.peg.3651.
- L-kynurenine [extracellular space] + proton [extracellular space] <=> L-kynurenine [cytosol] + proton [cytosol]. L-kynurenine transport in via proton symport reversible, no gene assigned.
- proton [extracellular space] + L-lysinium(1+) [cytosol] <=> proton [cytosol] + L-lysinium(1+) [extracellular space]. L-lysine transport out via proton antiport reversible, encoded by g.2880.peg.628 or g.2880.peg.461.
- proton [extracellular space] + (S)-lactate [extracellular space] <=> proton [cytosol] + (S)-lactate [cytosol]. L-Lactate Reversible Transport via Proton Symport, encoded by g.2880.peg.948.
- ATP [cytosol] + Water [cytosol] + Maltohexaose [extracellular space] => ADP [cytosol] + proton [cytosol] + Maltohexaose [cytosol] + hydrogenphosphate [cytosol]. maltohexaose transport via ABC system, encoded by (g.2880.peg.3499 or g.2880.peg.3407) or (g.2880.peg.2978 or g.2880.peg.3365 or g.2880.peg.3830) or g.2880.peg.144 or (g.2880.peg.3803 or g.2880.peg.3122).
- ATP [cytosol] + Water [cytosol] + maltotriose [extracellular space] => ADP [cytosol] + proton [cytosol] + maltotriose [cytosol] + hydrogenphosphate [cytosol]. Maltotriose transport via ABC system (EC 3.6.3), encoded by (g.2880.peg.3499 or g.2880.peg.3407) and (g.2880.peg.3830 or g.2880.peg.3365 or g.2880.peg.2978) and g.2880.peg.144 and (g.2880.peg.3122 or g.2880.peg.3803).
- ATP [cytosol] + Water [cytosol] + Maltose [extracellular space] => ADP [cytosol] + proton [cytosol] + Maltose [cytosol] + hydrogenphosphate [cytosol]. maltose transport via ABC system (EC 3.6.3.19), encoded by g.2880.peg.144 or (g.2880.peg.3456 and g.2880.peg.3140 and g.2880.peg.3743) or g.2880.peg.144 or ((g.2880.peg.3157 or g.2880.peg.3902) and (g.2880.peg.3612 or g.2880.peg.3259) and (g.2880.peg.3355 or g.2880.peg.3834)) or ((g.2880.peg.3803 or g.2880.peg.3122) and (g.2880.peg.3407 or g.2880.peg.3499) and (g.2880.peg.3830 or g.2880.peg.3365 or g.2880.peg.2978)).
- Maltose [extracellular space] + Phosphoenolpyruvate [cytosol] => Maltose 6-phosphate [cytosol] + pyruvate [cytosol]. maltose transport via PEP:Pyr PTS, encoded by g.2880.peg.4086 and g.2880.peg.4086 and (g.2880.peg.2902 or g.2880.peg.2237) and g.2880.peg.2071.
- ATP [cytosol] + Water [cytosol] + D-Mannose [extracellular space] => ADP [cytosol] + proton [cytosol] + D-Mannose [cytosol] + hydrogenphosphate [cytosol]. mannose transport via ABC transporter, no gene assigned.
- proton [extracellular space] + D-Mannose [extracellular space] <=> proton [cytosol] + D-Mannose [cytosol]. D-mannose transport in via proton symport reversible, encoded by g.2880.peg.230.
- D-Mannose [extracellular space] + Phosphoenolpyruvate [cytosol] => D-Mannose 6-phosphate [cytosol] + pyruvate [cytosol]. D-mannose transport via PEP:Pyr PTS, encoded by g.2880.peg.3263 or (g.2880.peg.3486 and g.2880.peg.3685 and (g.2880.peg.2902 or g.2880.peg.2237) and g.2880.peg.3082 and g.2880.peg.2071).
- ATP [cytosol] + Water [cytosol] + Melibiose [extracellular space] => ADP [cytosol] + proton [cytosol] + Melibiose [cytosol] + hydrogenphosphate [cytosol]. melibiose transport via ABC system (import), no gene assigned.
- ATP [cytosol] + Water [cytosol] + L-methionyl-L-alanine [extracellular space] => ADP [cytosol] + proton [cytosol] + L-methionyl-L-alanine [cytosol] + hydrogenphosphate [cytosol]. L-methionyl-L-alanine transport via ABC system, encoded by (g.2880.peg.4164 or g.2880.peg.619 or g.2880.peg.565 or g.2880.peg.2629 or g.2880.peg.4081 or g.2880.peg.3274 or g.2880.peg.3163 or g.2880.peg.2334 or g.2880.peg.1160) or (g.2880.peg.2294 or g.2880.peg.265 or g.2880.peg.3071 or g.2880.peg.1675 or g.2880.peg.1199 or g.2880.peg.4185) or (g.2880.peg.3170 or g.2880.peg.4200 or g.2880.peg.3409 or g.2880.peg.1977 or g.2880.peg.2796 or g.2880.peg.163 or g.2880.peg.3490 or g.2880.peg.418 or g.2880.peg.2244) or (g.2880.peg.3065 or g.2880.peg.115) or (g.2880.peg.4274 or g.2880.peg.2742 or g.2880.peg.3767 or g.2880.peg.3945 or g.2880.peg.1265 or g.2880.peg.2930 or g.2880.peg.2861 or g.2880.peg.393 or g.2880.peg.489 or g.2880.peg.1891 or g.2880.peg.1965).
- ATP [cytosol] + Water [cytosol] + D-Methionine [extracellular space] => ADP [cytosol] + proton [cytosol] + D-Methionine [cytosol] + hydrogenphosphate [cytosol]. D-methionine transport via ABC system, encoded by (g.2880.peg.2094 or g.2880.peg.3501 or g.2880.peg.4215) and (g.2880.peg.3377 or g.2880.peg.4351 or g.2880.peg.2956) and unknown gene.
- ATP [cytosol] + Water [cytosol] + L-Methionine Sulfoxide [extracellular space] => ADP [cytosol] + proton [cytosol] + L-Methionine Sulfoxide [cytosol] + hydrogenphosphate [cytosol]. L-methionine S-oxide transport via ABC system, encoded by (g.2880.peg.2094 or g.2880.peg.3501 or g.2880.peg.4215) and (g.2880.peg.3377 or g.2880.peg.2956 or g.2880.peg.4351) and unknown gene.
- L-Methionine Sulfoxide + Reduced thioredoxin <=> Water + L-methionine + Oxidized thioredoxin in the cytosol. L-methionine-S-oxide reductase, reversible, encoded by g.2880.peg.1096 or g.2880.peg.616.
- proton [extracellular space] + L-methionine [extracellular space] <=> proton [cytosol] + L-methionine [cytosol]. L-methionine reversible transport via proton symport, no gene assigned.
- ATP [cytosol] + Water [cytosol] + L-methionine-R-sulfoxide [extracellular space] => ADP [cytosol] + proton [cytosol] + L-methionine-R-sulfoxide [cytosol] + hydrogenphosphate [cytosol]. L-methionine R-oxide transport via ABC system, encoded by (g.2880.peg.2094 or g.2880.peg.4215 or g.2880.peg.3501) and (g.2880.peg.4351 or g.2880.peg.2956 or g.2880.peg.3377) and unknown gene.
- ATP [cytosol] + Water [cytosol] + L-methionine [extracellular space] => ADP [cytosol] + proton [cytosol] + L-methionine [cytosol] + hydrogenphosphate [cytosol]. L-methionine transport via ABC system, encoded by unknown gene and (g.2880.peg.3377 or g.2880.peg.2956 or g.2880.peg.4351) and (g.2880.peg.2094 or g.2880.peg.3501 or g.2880.peg.4215).
- ATP [cytosol] + Water [cytosol] + magnesium [extracellular space] => ADP [cytosol] + proton [cytosol] + magnesium [cytosol] + hydrogenphosphate [cytosol]. magnesium transport via ABC system (EC 3.6.3.2), encoded by unknown gene.
- Menaquinone 7 [extracellular space] => Menaquinone 7 [cytosol]. Menaquinone secretion (menaquinone 7), encoded by unknown gene.
- D-Mannitol [extracellular space] + Phosphoenolpyruvate [cytosol] => D-Mannitol 1-phosphate [cytosol] + pyruvate [cytosol]. mannitol transport via PEP:Pyr PTS, encoded by g.2880.peg.2241 and g.2880.peg.2071 and (g.2880.peg.2479 or g.2880.peg.4095) and (g.2880.peg.2237 or g.2880.peg.2902) and g.2880.peg.2241.
- ATP [cytosol] + Water [cytosol] + Mn2+ [extracellular space] => ADP [cytosol] + proton [cytosol] + Mn2+ [cytosol] + hydrogenphosphate [cytosol]. manganese transport via ABC system (EC 3.6.3.35), encoded by g.2880.peg.3583 and g.2880.peg.3301 and g.2880.peg.3145 and g.2880.peg.3432.
- proton [extracellular space] + Mn2+ [extracellular space] => proton [cytosol] + Mn2+ [cytosol]. manganese transport in via proton symport, encoded by g.2880.peg.725.
- ATP [cytosol] + Water [cytosol] + 3-(n-Morpholino)Propanesulfonic Acid [extracellular space] => ADP [cytosol] + proton [cytosol] + 3-(n-Morpholino)Propanesulfonic Acid [cytosol] + hydrogenphosphate [cytosol]. MOPS transport via ABC system, encoded by (g.2880.peg.2752 or g.2880.peg.3171 or g.2880.peg.3941) and g.2880.peg.3384 and unknown gene.
- ATP [cytosol] + Water [cytosol] + methanesulfonate [extracellular space] => ADP [cytosol] + proton [cytosol] + methanesulfonate [cytosol] + hydrogenphosphate [cytosol]. methanesulfonate transport via ABC system (periplasm), encoded by unknown gene and (g.2880.peg.2752 or g.2880.peg.3941 or g.2880.peg.3171) and g.2880.peg.3384.
- proton [cytosol] + Nicotinate [cytosol] <=> proton [extracellular space] + Nicotinate [extracellular space]. Nicotinic acid transport by proton symport reversible, no gene assigned.
- proton [extracellular space] + Sodium [cytosol] <=> proton [cytosol] + Sodium [extracellular space]. Sodium Proton Antiporter (H:Na Is 1:1), encoded by (unknown gene and (g.2880.peg.987 or g.2880.peg.4237) and unknown genes and (g.2880.peg.4268 or g.2880.peg.843) and (g.2880.peg.4089 or g.2880.peg.783)) or (g.2880.peg.2667 or g.2880.peg.534) or ((g.2880.peg.2667 or g.2880.peg.534) and (g.2880.peg.217 or g.2880.peg.1928)).
- Ammonium [extracellular space] <=> Ammonium [cytosol]. Transport of Ammonium ion, encoded by g.2880.peg.3946.
- proton [extracellular space] + Nitrite [extracellular space] <=> proton [cytosol] + Nitrite [cytosol]. nitrite transport in via proton symport, reversible, encoded by 66692.3.peg.256.
- proton [extracellular space] + Nitrate [extracellular space] => proton [cytosol] + Nitrate [cytosol]. nitrate transport in via proton symport, encoded by g.2880.peg.110.
- O2 [extracellular space] <=> O2 [cytosol]. O2 Transport (Diffusion), encoded by unknown gene.
- proton [extracellular space] + octadecanoate (n-C18:0) [extracellular space] => proton [cytosol] + octadecanoate (n-C18:0) [cytosol]. Octadecanoate transport via proton symport, encoded by unknown gene.
- ATP [cytosol] + Water [cytosol] + Lead [cytosol] => ADP [cytosol] + proton [cytosol] + Lead [extracellular space] + hydrogenphosphate [cytosol]. Lead (Pb+2) ABC transporter, encoded by g.2880.peg.1959 or g.2880.peg.2605 or g.2880.peg.2017.
- proton [extracellular space] + L-phenylalanine [extracellular space] <=> proton [cytosol] + L-phenylalanine [cytosol]. L-phenylalanine reversible transport via proton symport, no gene assigned.
- ATP [cytosol] + Water [cytosol] + hydrogenphosphate [extracellular space] => ADP [cytosol] + proton [cytosol] + 2 hydrogenphosphate [cytosol]. phosphate transport via ABC system (EC 3.6.3.27), encoded by g.2880.peg.1862 and g.2880.peg.1009 and g.2880.peg.1478 and (g.2880.peg.1138 or g.2880.peg.1767).
- 3 Sodium [extracellular space] + hydrogenphosphate [extracellular space] => 3 Sodium [cytosol] + hydrogenphosphate [cytosol]. PIt7ir, encoded by g.2880.peg.162 or g.2880.peg.698.
- proton [extracellular space] + L-proline [extracellular space] <=> proton [cytosol] + L-proline [cytosol]. L-Proline Reversible Transport via Proton Symport, no gene assigned.
- ATP [cytosol] + Water [cytosol] + Pyridoxamine [extracellular space] => ADP [cytosol] + proton [cytosol] + hydrogenphosphate [cytosol] + Pyridoxamine [cytosol]. Pyridoxamine transport via ECF transporter, no gene assigned.
- ATP [cytosol] + Water [cytosol] + Pyridoxine [extracellular space] => ADP [cytosol] + proton [cytosol] + hydrogenphosphate [cytosol] + Pyridoxine [cytosol]. Pyridoxine transport via ECF transporter, no gene assigned.
- ATP [cytosol] + Water [cytosol] + Pyridoxal [extracellular space] => ADP [cytosol] + proton [cytosol] + hydrogenphosphate [cytosol] + Pyridoxal [cytosol]. Pyridoxal transport via ECF transporter, no gene assigned.
- ATP [cytosol] + Water [cytosol] + Ubiquinone-8 [extracellular space] => ADP [cytosol] + proton [cytosol] + hydrogenphosphate [cytosol] + Ubiquinone-8 [cytosol]. Ubiquinone-8 uptake via ABC transporter, no gene assigned.
- proton [extracellular space] + L-Rhamnose [extracellular space] <=> proton [cytosol] + L-Rhamnose [cytosol]. L-rhamnose transport via proton symport, no gene assigned.
- Phosphoenolpyruvate [cytosol] + Salicin [extracellular space] => pyruvate [cytosol] + Salicin 6-phosphate [cytosol]. salicin transport via PEP:Pyr PTS, encoded by g.2880.peg.3360 and g.2880.peg.3360 and (g.2880.peg.2237 or g.2880.peg.2902) and g.2880.peg.3360 and g.2880.peg.2071.
- Phosphoenolpyruvate [cytosol] + D-glucitol [extracellular space] => pyruvate [cytosol] + D-Sorbitol 6-phosphate [cytosol]. D sorbitol transport via PEPPyr PTS, encoded by (g.2880.peg.2596 or g.2880.peg.740) and (g.2880.peg.2992 or g.2880.peg.359) and (g.2880.peg.2902 or g.2880.peg.2237) and (g.2880.peg.367 or g.2880.peg.2797) and g.2880.peg.2071.
- proton [extracellular space] + L-serine [extracellular space] <=> proton [cytosol] + L-serine [cytosol]. L-serine reversible transport via proton symport, no gene assigned.
- proton [extracellular space] + sulfate [extracellular space] <=> proton [cytosol] + sulfate [cytosol]. sulfate transport in via proton symport, encoded by g.2880.peg.3589.
- proton [extracellular space] + Succinate [extracellular space] <=> proton [cytosol] + Succinate [cytosol]. succinate transport via proton symport, encoded by g.2880.peg.3237 or g.2880.peg.3896 or g.2880.peg.3487 or g.2880.peg.3516 or g.2880.peg.2499.
- Phosphoenolpyruvate [cytosol] + Sucrose [extracellular space] => pyruvate [cytosol] + Sucrose 6-phosphate [cytosol]. sucrose transport via PEP:Pyr PTS, encoded by g.2880.peg.2071 and (g.2880.peg.3489 or g.2880.peg.68) and (g.2880.peg.2902 or g.2880.peg.2237) and (g.2880.peg.68 or g.2880.peg.3489).
- ATP [cytosol] + Water [cytosol] + sulfoacetate [extracellular space] => ADP [cytosol] + proton [cytosol] + hydrogenphosphate [cytosol] + sulfoacetate [cytosol]. sulfoacetate transport via ABC system, encoded by (g.2880.peg.3171 or g.2880.peg.3941 or g.2880.peg.2752) and g.2880.peg.3384 and unknown gene.
- ATP [cytosol] + Water [cytosol] + sulfate [extracellular space] => ADP [cytosol] + proton [cytosol] + hydrogenphosphate [cytosol] + sulfate [cytosol]. sulfate transport via ABC system (EC 3.6.3.25), encoded by g.2880.peg.159 and unknown gene and g.2880.peg.756 and g.2880.peg.896.
- ATP [cytosol] + Water [cytosol] + Taurine [extracellular space] => ADP [cytosol] + proton [cytosol] + hydrogenphosphate [cytosol] + Taurine [cytosol]. taurine transport via ABC system (EC 3.6.3.36), encoded by unknown gene and (g.2880.peg.3171 or g.2880.peg.3941 or g.2880.peg.2752) and g.2880.peg.3384.
- ATP [cytosol] + Water [cytosol] + Thiamin [extracellular space] => ADP [cytosol] + proton [cytosol] + hydrogenphosphate [cytosol] + Thiamin [cytosol]. thiamine transport via ABC system, encoded by g.2880.peg.1024 and g.2880.peg.1803 and unknown gene.
- proton [cytosol] + Thiamin [extracellular space] <=> proton [extracellular space] + Thiamin [cytosol]. Thiamine Transport in via Proton Antiport, encoded by g.2880.peg.2653 or g.2880.peg.3394.
- proton [extracellular space] + L-threonine [extracellular space] <=> proton [cytosol] + L-threonine [cytosol]. L-threonine reversible transport via proton symport, no gene assigned.
- Phosphoenolpyruvate [cytosol] + Trehalose [extracellular space] => pyruvate [cytosol] + alpha,alpha-Trehalose 6-phosphate [cytosol]. trehalose transport via PEP:Pyr PTS (EC 2.7.1.69), encoded by g.2880.peg.2071 and g.2880.peg.923 and g.2880.peg.923 and (g.2880.peg.2902 or g.2880.peg.2237).
- ATP [cytosol] + Water [cytosol] + thiosulfate(2-) [extracellular space] => ADP [cytosol] + proton [cytosol] + hydrogenphosphate [cytosol] + thiosulfate(2-) [cytosol]. thiosulfate transport via ABC system (EC 3.6.3.25), encoded by g.2880.peg.159.
- proton [extracellular space] + L-tyrosine [extracellular space] <=> proton [cytosol] + L-tyrosine [cytosol]. L-tyrosine reversible transport via proton symport, no gene assigned.
- proton [extracellular space] + uracil [extracellular space] <=> proton [cytosol] + uracil [cytosol]. uracil transport in via proton symport reversible, encoded by (g.2880.peg.2653 or g.2880.peg.3394) or g.2880.peg.1142.
- proton [extracellular space] + L-valine [extracellular space] <=> proton [cytosol] + L-valine [cytosol]. L-valine reversible transport via proton symport, encoded by g.2880.peg.3651.
- ATP [cytosol] + Water [cytosol] + aldehydo-D-xylose [extracellular space] => ADP [cytosol] + proton [cytosol] + hydrogenphosphate [cytosol] + aldehydo-D-xylose [cytosol]. D-xylose transport via ABC system, no gene assigned.
- L-glutamate(1-) [extracellular space] + Sodium [extracellular space] => L-glutamate(1-) [cytosol] + Sodium [cytosol]. Major Facilitator (Mfs) Tcdb:2.A.18.6.3, encoded by (g.2880.peg.2557 or g.2880.peg.3120) or g.2880.peg.358.
- Chloride [extracellular space] <=> Chloride [cytosol]. Major Facilitator(MFS) TCDB:2.A.1.14.6, encoded by unknown gene.
- ATP [cytosol] + Cu2+ [extracellular space] + Water [cytosol] => ADP [cytosol] + Cu2+ [cytosol] + proton [cytosol] + hydrogenphosphate [cytosol]. Copper transport via ABC system (EC 3.6.3.4), encoded by g.2880.peg.2017 or g.2880.peg.1959 or g.2880.peg.2605.
- ATP [cytosol] + Cu2+ [cytosol] + Water [cytosol] => ADP [cytosol] + Cu2+ [extracellular space] + proton [cytosol] + hydrogenphosphate [cytosol]. Copper export via ATPase (EC 3.6.3, 3.6.3.4), encoded by g.2880.peg.2017 or g.2880.peg.2605 or g.2880.peg.1959.
- propionate [cytosol] => propionate [extracellular space]. propionate transporter, irreversible, no gene assigned.
- proton [extracellular space] + propionate [extracellular space] => proton [cytosol] + propionate [cytosol]. propionate transport in via proton symport irreversible, no gene assigned.
- proton [cytosol] + propionate [cytosol] <=> proton [extracellular space] + propionate [extracellular space]. Propionate transport via proton symport reversible, no gene assigned.
- ATP [cytosol] + Water [cytosol] + D-ribose [cytosol] => ADP [cytosol] + proton [cytosol] + hydrogenphosphate [cytosol] + D-ribose [extracellular space]. D-ribose transport out via ABC system, encoded by g.2880.peg.3832 and g.2880.peg.3683 and g.2880.peg.3467 and g.2880.peg.3383.
- ATP [cytosol] + Water [cytosol] + D-ribose [extracellular space] => ADP [cytosol] + proton [cytosol] + hydrogenphosphate [cytosol] + D-ribose [cytosol]. D-ribose transport via ABC system (EC 3.6.3.17), encoded by g.2880.peg.3467 and g.2880.peg.3683 and g.2880.peg.3832 and g.2880.peg.3383.